One subsystem of SRR9222247.asm1 (Gibbons-Lab/2021_microbiome_course_data), a genome-scale metabolic model of an organism or community that the file does not name: 6 reactions and 4 genes.
The model file names no subsystems; reactions are grouped by the subsystem or pathway that their identifiers have in BiGG, VMH, KEGG or MetaCyc, so a group may be only a fragment of its pathway.

1. Deamino-NAD+ nucleotidohydrolase, EC 3.6.1.22, 3.6.1.9
   Deamino-NAD+ + H2O -> AMP + 2 H+ + Nicotinate D-ribonucleotide  (cytosol)
   Genes: k79_43_7

2. 5'-nucleotidase, EC 3.1.3.-, 3.1.3.5
   H2O + Nicotinate D-ribonucleotide -> Nicotinate D-ribonucleoside + Phosphate  (cytosol)
   Genes: k79_8_10

3. Nicotinate-mononucleotide adenylyltransferase, EC 6.3.5.1
   ATP + Deamino-NAD+ + L-Glutamine + H2O -> AMP + L-Glutamate + H+ + NAD+ + Diphosphate  (cytosol)
   Genes: k79_106_15

4. Nicotinamide ribonucleotide phosphohydrolase, EC 3.1.3.-, 3.1.3.5
   H2O + NMN -> Phosphate + N Ribosylnicotinamide  (cytosol)
   Genes: k79_8_10

5. Purine nucleoside phosphorylase, EC 2.4.2.1
   Phosphate + N Ribosylnicotinamide <-> H+ + Nicotinamide + Alpha-D-Ribose 1-phosphate  (cytosol)
   Genes: k79_63_61

6. NMN synthetase, EC 2.4.2.12
   H+ + Nicotinamide + 5-Phospho-alpha-D-ribose 1-diphosphate -> NMN + Diphosphate  (cytosol)

Genes: k79_43_7, k79_106_15, k79_8_10, k79_63_61

Subsystem: NAD Metabolism